Galactose metabolism in Bacteroides fragilis YCH46
Subsystem of AGORA 1.03 Bacteroides fragilis YCH46, a genome-scale metabolic model of Bacteroides fragilis YCH46. It holds 5 reactions and 27 genes.

- H2O + Lactose => D-Galactose + D-glucose in the cytosol. b-galactosidase (EC 3.2.1.108, 3.2.1.23), encoded by 6666666.58861.peg.3488 or 6666666.58861.peg.3347 or 6666666.58861.peg.685 or 6666666.58861.peg.1951 or 6666666.58861.peg.395 or 6666666.58861.peg.78 or 6666666.58861.peg.684 or 6666666.58861.peg.1722 or 6666666.58861.peg.246 or 6666666.58861.peg.391 or 6666666.58861.peg.1799 or 6666666.58861.peg.993 or 6666666.58861.peg.3346 or 6666666.58861.peg.436 or 6666666.58861.peg.986 or 6666666.58861.peg.794 or 6666666.58861.peg.4030 or 6666666.58861.peg.4156 or 6666666.58861.peg.4397 or 6666666.58861.peg.1796 or 6666666.58861.peg.896.
- ATP + D-Galactose => ADP + (2R,3R,4S,5R,6R)-3,4,5-trihydroxy-6-(hydroxymethyl)oxan-2-yl phosphate + H+ in the cytosol. Galactokinase, encoded by 6666666.58861.peg.1711.
- (2R,3R,4S,5R,6R)-3,4,5-trihydroxy-6-(hydroxymethyl)oxan-2-yl phosphate + H+ + UTP <=> Diphosphate + UDP-D-galactose(2-) in the cytosol. Galactose-1-Phosphate Uridylyltransferase (EC 2.7.7.10, 2.7.7.64), no gene assigned.
- UDPglucose <=> UDP-D-galactose(2-) in the cytosol. UDPglucose 4-Epimerase (EC 5.1.3.2), encoded by 6666666.58861.peg.2645 or 6666666.58861.peg.1914 or 6666666.58861.peg.1615 or 6666666.58861.peg.2671 or 6666666.58861.peg.3767.
- (2R,3R,4S,5R,6R)-3,4,5-trihydroxy-6-(hydroxymethyl)oxan-2-yl phosphate + UDPglucose <=> D-Glucose 1-phosphate + UDP-D-galactose(2-) in the cytosol. UDPglucose-Hexose-1-Phosphate Uridylyltransferase (EC 2.7.7.12), no gene assigned.